One subsystem of 40518.13 (emmamglass/ProbioticsAndWomensHealth), a genome-scale metabolic model of Ruminococcus bromii: 7 reactions and 4 genes.
The model file names no subsystems; reactions are grouped by the subsystem or pathway that their identifiers have in BiGG, VMH, KEGG or MetaCyc, so a group may be only a fragment of its pathway.
Gene identifiers with a prefix, such as rum:CK1_06630, appear to be sequence matches in KEGG and can belong to other species.

1. Rxnbwi-11.D, EC 2.7.1.35
   Pyridoxal + ATP <=> Pyridoxal phosphate + ADP + H+  (cytosol)
   Genes: rum:CK1_06630

2. 2.7.1.35 (Plastidal), EC 2.7.1.-
   Pyridoxol + ATP <=> Pyridoxine phosphate + ADP + H+  (cytosol)
   Genes: rum:CK1_06630

3. 2.7.1.35 (Plastidal)
   PM + ATP <=> Pyridoxamine phosphate + ADP + H+  (cytosol)
   Genes: rum:CK1_06630

4. NAD-dependent threonine 4-phosphate dehydrogenase, EC 1.1.1.262
   4-(Phosphonooxy)-threonine + NAD <=> 2-Amino-3-oxo-4-phosphonooxybutyrate + NADH + H+  (cytosol)
   Genes: rhj:HZY79_12550

5. rxn05116
   H+ + 2-Amino-3-oxo-4-phosphonooxybutyrate => 3-Amino-2-oxopropyl phosphate + CO2  (cytosol)
   Genes: rhj:HZY79_12550

6. O-Phospho-4-hydroxy-L-threonine phospho-lyase (adding water), EC 4.2.3.1
   H2O + 4-(Phosphonooxy)-threonine => 4-Hydroxy-L-threonine + Phosphate  (cytosol)
   Genes: ruj:E5Z56_10710

7. O-Phospho-4-hydroxy-L-threonine:2-oxoglutarate aminotransferase, EC 2.6.1.52
   4-(Phosphonooxy)-threonine + 2-Oxoglutarate <=> 2-Oxo-3-hydroxy-4-phosphobutanoate + L-Glutamate  (cytosol)
   Genes: ruj:E5Z56_06300

Subsystem: Vitamin B6 metabolism